Pathway: Arginine biosynthesis - Microbulbifer sp. YPW1
KEGG pathway micy00220
Organism: Microbulbifer sp. YPW1 (Prokaryotes > Bacteria > other Gammaproteobacteria > Microbulbifer)
Projected from a reference pathway through KEGG orthologs, so not all of it need apply to this organism.
Only part of this genome's gene assignments is listed here.
Class: Metabolism > Amino acid metabolism

Ornithine biosynthesis, glutamate => ornithine (module M00028, complete in this genome)
1) L-Glutamate => N-Acetyl-L-glutamate. Acetyl-CoA + L-Glutamate <=> CoA + N-Acetyl-L-glutamate (R00259, EC 2.3.1.1). Catalysed by glutamate N-acetyltransferase / amino-acid N-acetyltransferase: argJ (HUW35_00995); amino-acid N-acetyltransferase: argA (HUW35_03885).
2) N-Acetyl-L-glutamate => N-Acetyl-L-glutamate 5-phosphate. ATP + N-Acetyl-L-glutamate <=> ADP + N-Acetyl-L-glutamate 5-phosphate (R02649, EC 2.7.2.8). Catalysed by acetylglutamate kinase: argB (HUW35_07055).
3) N-Acetyl-L-glutamate 5-phosphate => N-Acetyl-L-glutamate 5-semialdehyde. Reaction R03443.
4) N-Acetyl-L-glutamate 5-semialdehyde => N-Acetylornithine. Reaction R02283.
5) N-Acetylornithine => L-Ornithine. N-Acetylornithine + H2O <=> Acetate + L-Ornithine (R00669, EC 3.5.1.16). Catalysed by acetylornithine deacetylase: argE (HUW35_03880). Alternatively: N-Acetylornithine + L-Glutamate <=> L-Ornithine + N-Acetyl-L-glutamate (R02282, EC 2.3.1.35). Catalysed by glutamate N-acetyltransferase / amino-acid N-acetyltransferase: argJ.

Ornithine-ammonia cycle (module M00978, partly present)
1) Ammonia => L-Glutamine. Reaction R00253.
2) L-Glutamine => Carbamoyl phosphate. 2 ATP + L-Glutamine + HCO3- + H2O <=> 2 ADP + Orthophosphate + L-Glutamate + Carbamoyl phosphate (R00575, EC 6.3.5.5). Catalysed by carbamoyl-phosphate synthase large subunit: carB (HUW35_02585); carbamoyl-phosphate synthase small subunit: carA (HUW35_02590).
3) Carbamoyl phosphate => L-Citrulline. Carbamoyl phosphate + L-Ornithine <=> Orthophosphate + L-Citrulline (R01398, EC 2.1.3.3). Catalysed by ornithine carbamoyltransferase: argF (HUW35_00080).
4) L-Citrulline => N-(L-Arginino)succinate. Reaction R01954.
5) N-(L-Arginino)succinate => L-Arginine. N-(L-Arginino)succinate <=> Fumarate + L-Arginine (R01086, EC 4.3.2.1). Catalysed by argininosuccinate lyase: argH (HUW35_05685).
6) L-Arginine => CO2 + Ammonia. Reaction R13308.

Further reactions
  N-Acetyl-L-citrulline => L-Citrulline. N-Acetyl-L-citrulline + H2O <=> Acetate + L-Citrulline (R09107, EC 3.5.1.16). Catalysed by acetylornithine deacetylase: argE.
  L-Glutamine => Ammonia. L-Glutamine + H2O <=> L-Glutamate + Ammonia (R00256, EC 6.3.5.5). Catalysed by carbamoyl-phosphate synthase large subunit: carB; carbamoyl-phosphate synthase small subunit: carA.
  Urea => Ammonia + HCO3-. Urea + 2 H2O <=> HCO3- + 2 Ammonia (R13420, EC 3.5.1.5). Catalysed by urease subunit alpha: ureC (HUW35_03555).

Modules complete in this genome
  Ornithine biosynthesis, glutamate => ornithine (M00028)
